De Novo Triacylglycerol Biosynthesis TG(18:1(9Z)/20:0/20:3(5Z,8Z,11Z)) (SMP0086164, PW087183)

Organism: Caenorhabditis elegans
Category: Metabolic

Description:
A triglyceride (TG, triacylglycerol, TAG, or triacylglyceride) is an ester derived from glycerol and three fatty acids. Triglycerides are the main constituents of body fat in humans and other animals, as well as vegetable fat (Wikipedia). De novo biosynthesis of triglycerides is also known as the phosphatidic acid pathway. All membrane-localized enzymes are coloured dark green in the image. First, dihydroxyacetone phosphate (or glycerone phosphate) from glycolysis is used by the cytoplasmic enzyme glycerol-3-phosphate dehydrogenase [NAD(+)] to synthesize sn-glycerol 3-phosphate. Second, the mitochondrial outer membrane enzyme glycerol-3-phosphate acyltransferase esterifies an acyl-group to the sn-1 position of sn-glycerol 3-phosphate to form 1-acyl-sn-glycerol 3-phosphate (lysophosphatidic acid or LPA). The next three steps are localized to the endoplasmic reticulum membrane. The enzyme 1-acyl-sn-glycerol-3-phosphate acyltransferase converts LPA into phosphatidic acid (1,2-diacyl-sn-glycerol 3-phosphate) by esterifying an acyl-group to the sn-2 position of the glycerol backbone. Next, phosphatidate phosphatase catalyzes the conversion of phosphatidic acid into diacylglycerol. Last, the enzyme diacylglycerol O-acyltransferase synthesizes triacylglycerol from diacylglycerol and a fatty acyl-CoA.

Proteins:
Probable glycerol-3-phosphate dehydrogenase 2 (gpdh-2, P34517); O-acyltransferase (mboa-2, Q9NCE1); LiPIN (Mammalian lipodystrophy associated) homolog (lpin-1, Q9XXT5); Putative 1-acyl-sn-glycerol-3-phosphate acyltransferase acl-1 (acl-1, Q93841); Probable glycerol-3-phosphate acyltransferase, mitochondrial (acl-6, Q22949)

Metabolites:
Coenzyme A; DG(18:1(9Z)/20:0/0:0); Dihydroxyacetone phosphate; Eicosanoyl-CoA; Glycerol 3-phosphate; Hydrogen Ion; LPA(18:1(9Z)/0:0); Meadoyl-CoA; NAD; NADH; Oleoyl-CoA; PA(18:1(9Z)/20:0); Phosphate; TG(18:1(9Z)/20:0/20:3(5Z,8Z,11Z)); Water

Reactions:
1. NADH + Dihydroxyacetone phosphate + Hydrogen Ion => NAD + Glycerol 3-phosphate; enzyme: Glycerol-3-phosphate dehydrogenase [NAD(+)], cytoplasmic (gpdh-2)
2. Oleoyl-CoA + Glycerol 3-phosphate => Coenzyme A + LPA(18:1(9Z)/0:0); enzyme: Probable glycerol-3-phosphate acyltransferase, mitochondrial (acl-6)
3. Transport: LPA(18:1(9Z)/0:0) [Mitochondrial Outer Membrane] => LPA(18:1(9Z)/0:0) [Endoplasmic Reticulum Membrane]
4. Eicosanoyl-CoA + LPA(18:1(9Z)/0:0) => Coenzyme A + PA(18:1(9Z)/20:0); enzyme: Putative 1-acyl-sn-glycerol-3-phosphate acyltransferase acl-1 (acl-1)
5. Water + PA(18:1(9Z)/20:0) => DG(18:1(9Z)/20:0/0:0) + Phosphate; enzyme: LiPIN (Mammalian lipodystrophy associated) homolog (lpin-1)
6. DG(18:1(9Z)/20:0/0:0) + Meadoyl-CoA => Coenzyme A + TG(18:1(9Z)/20:0/20:3(5Z,8Z,11Z)); enzyme: O-acyltransferase (mboa-2)

Linked pathways:
Glycolysis via Dihydroxyacetone phosphate